Exchange and demand reactions in Staphylococcus saprophyticus subsp. saprophyticus ATCC 15305 = NCTC 7292
Subsystem of 342451.11 (emmamglass/PATHGENN), a genome-scale metabolic model of Staphylococcus saprophyticus subsp. saprophyticus ATCC 15305 = NCTC 7292. It holds 49 reactions.

Boundary reactions, extracellular, both ways: Nicotinamide; Na+; Ca2+; Co2+; L-Methionine; Citrate; L-Tyrosine; L-Leucine; Pyridoxol; L-Valine; Thiamin; Phosphate; Deoxyadenosine; Trithionate; K+; Mn2+; Riboflavin; L-Phenylalanine; Fe2+; L-Tryptophan; Nitrate; Deoxycytidine; PAN; L-Proline; BIOT; Mg; Oxaloacetate; Thyminose; Cl-; H2O; H+; Nitrite; Menaquinol 8; L-Alanine; L-Arginine; L-Asparagine; L-Aspartate; L-Cysteine; L-Glutamine; L-Glutamate; Glycine; L-Histidine; L-Isoleucine; L-Lysine; L-Serine; L-Threonine; D-Glucose; Folate.

Boundary reactions, cytosol, leaves the system: Biomass.